One subsystem of AGORA2 Capnocytophaga sp oral taxon 338 str F0234, a genome-scale metabolic model of Capnocytophaga sp oral taxon 338 str F0234, version 2.01: 3 reactions and 3 genes.

reaction | equation | compartment | EC | gene rule | PMID
NG,NG-Dimethyl-L-arginine dimethylamidohydrolase | NG,NG-Dimethyl-L-arginine + Water <-> L-citrulline + Dimethylamine | cytosol | 3.5.3.18 | HMPREF9071_RS05385 | -
NADPH protein-disulfide oxidoreductase | Nicotinamide adenine dinucleotide phosphate + Protein dithiol <-> proton + Nicotinamide adenine dinucleotide phosphate - reduced + Protein disulfide | cytosol | - | HMPREF9071_RS10985 | -
Peptide-methionine thioredoxin-disulfide S-oxidoreductase | Water + Peptide-L-methionine + Oxidized thioredoxin <-> Peptide-L-methionine (R)-S-oxide + Reduced thioredoxin | cytosol | - | HMPREF9071_RS09780 | -

Genes: HMPREF9071_RS05385, HMPREF9071_RS10985, HMPREF9071_RS09780

Subsystem: Others